Pathway: Biosynthesis of cofactors - Leisingera sp. M523 (part 2 of 2)
KEGG pathway leim01240
Organism: Leisingera sp. M523 (Prokaryotes > Bacteria > Alphaproteobacteria > Leisingera)
Projected from a reference pathway through KEGG orthologs, so not all of it need apply to this organism.

## Cobalamin biosynthesis, anaerobic, uroporphyrinogen III => sirohydrochlorin => cobyrinate a,c-diamide (module M00924, partly present)
7. Cobalt-precorrin 5A => Cobalt-precorrin 5B. Cobalt-precorrin 5A + H2O <=> Cobalt-precorrin 5B + Acetaldehyde (R07772, EC 3.7.1.12). Catalysed by cobalt-precorrin 5A hydrolase: K3557_12770.
8. Cobalt-precorrin 5B => Cobalt-precorrin 6. Reaction R07773. No gene is listed for this step.
9. Cobalt-precorrin 6 => Cobalt-dihydro-precorrin 6. Cobalt-precorrin 6 + NADH + H+ <=> Cobalt-dihydro-precorrin 6 + NAD+ (R05812, EC 1.3.1.106). Catalysed by precorrin-6A/cobalt-precorrin-6A reductase: K3557_12760.
10. Cobalt-dihydro-precorrin 6 => Cobalt-precorrin 7. Cobalt-dihydro-precorrin 6 + S-Adenosyl-L-methionine <=> Cobalt-precorrin 7 + S-Adenosyl-L-homocysteine + CO2 (R07774, EC 2.1.1.196). Catalysed by precorrin-6B C5,15-methyltransferase / cobalt-precorrin-6B C5,C15-methyltransferase: cbiE.
11. Cobalt-precorrin 7 => Cobalt-precorrin 8. Cobalt-precorrin 7 + S-Adenosyl-L-methionine <=> Cobalt-precorrin 8 + S-Adenosyl-L-homocysteine (R07775, EC 2.1.1.289). Catalysed by precorrin-6B C5,15-methyltransferase / cobalt-precorrin-6B C5,C15-methyltransferase: cbiE.
12. Cobalt-precorrin 8 <=> Cobyrinate (R05814, EC 5.4.99.60). Catalysed by precorrin-8X/cobalt-precorrin-8 methylmutase: K3557_12745.
13. Cobyrinate => Cob(II)yrinate a,c diamide. Cobyrinate + 2 L-Glutamine + 2 ATP + 2 H2O <=> Cob(II)yrinate a,c diamide + 2 L-Glutamate + 2 ADP + 2 Orthophosphate (R05815, EC 6.3.5.11). Catalysed by cobyrinic acid a,c-diamide synthase: K3557_12780.

## Heme biosynthesis, plants and bacteria, glutamate => heme (module M00121, partly present)
1. L-Glutamate => L-Glutamyl-tRNA(Glu). tRNA(Glu) + L-Glutamate + ATP <=> L-Glutamyl-tRNA(Glu) + Diphosphate + AMP (R05578, EC 6.1.1.17). Catalysed by glutamyl-tRNA synthetase: gltX (K3557_01080), gltX (K3557_08195).
2. L-Glutamyl-tRNA(Glu) => (S)-4-Amino-5-oxopentanoate. Reaction R04109. No gene is listed for this step.
3. (S)-4-Amino-5-oxopentanoate => 5-Aminolevulinate. 5-Aminolevulinate <=> (S)-4-Amino-5-oxopentanoate (R02272, EC 5.4.3.8). Catalysed by glutamate-1-semialdehyde 2,1-aminomutase: K3557_02440, K3557_13840.
4. 5-Aminolevulinate => Porphobilinogen. 2 5-Aminolevulinate <=> Porphobilinogen + 2 H2O (R00036, EC 4.2.1.24). Catalysed by porphobilinogen synthase: hemB (K3557_09050).
5. Porphobilinogen => Hydroxymethylbilane. 4 Porphobilinogen + H2O <=> Hydroxymethylbilane + 4 Ammonia (R00084, EC 2.5.1.61). Catalysed by hydroxymethylbilane synthase: hemC (K3557_14795).
6. Hydroxymethylbilane => Uroporphyrinogen III. Hydroxymethylbilane <=> Uroporphyrinogen III + H2O (R03165, EC 4.2.1.75). Catalysed by uroporphyrinogen-III synthase: K3557_18590.
7. Uroporphyrinogen III => Coproporphyrinogen III. Uroporphyrinogen III <=> Coproporphyrinogen III + 4 CO2 (R03197, EC 4.1.1.37). Catalysed by uroporphyrinogen decarboxylase: hemE (K3557_14790).
8. Coproporphyrinogen III => Protoporphyrinogen IX. Coproporphyrinogen III + Oxygen <=> Protoporphyrinogen IX + 2 CO2 + 2 H2O (R03220, EC 1.3.3.3). Catalysed by coproporphyrinogen III oxidase: hemF (K3557_14865). Alternatively: Coproporphyrinogen III + 2 S-Adenosyl-L-methionine <=> Protoporphyrinogen IX + 2 CO2 + 2 L-Methionine + 2 5'-Deoxyadenosine (R06895, EC 1.3.98.3). Catalysed by oxygen-independent coproporphyrinogen III oxidase: hemN (K3557_15040), hemN (K3557_19190).
9. Protoporphyrinogen IX => Protoporphyrin. Protoporphyrinogen IX + 3 Acceptor <=> Protoporphyrin + 3 Reduced acceptor (R12605, EC 1.3.99.-). Catalysed by protoporphyrinogen IX oxidase: K3557_18770.
10. Protoporphyrin => Heme. Protoporphyrin + Fe2+ <=> Heme + 2 H+ (R00310, EC 4.98.1.1). Catalysed by protoporphyrin/coproporphyrin ferrochelatase: hemH (K3557_18970).

## Riboflavin biosynthesis, plants and bacteria, GTP => riboflavin/FMN/FAD (module M00125, partly present)
1. GTP => 2,5-Diamino-6-(5-phospho-D-ribosylamino)pyrimidin-4(3H)-one. GTP + 4 H2O <=> Formate + 2,5-Diamino-6-(5-phospho-D-ribosylamino)pyrimidin-4(3H)-one + 2 Orthophosphate (R00425, EC 3.5.4.25). Catalysed by GTP cyclohydrolase II: ribA (K3557_19660); 3,4-dihydroxy 2-butanone 4-phosphate synthase / GTP cyclohydrolase II: ribB (K3557_12325).
2. 2,5-Diamino-6-(5-phospho-D-ribosylamino)pyrimidin-4(3H)-one => 5-Amino-6-(5'-phosphoribosylamino)uracil. 2,5-Diamino-6-(5-phospho-D-ribosylamino)pyrimidin-4(3H)-one + H2O <=> 5-Amino-6-(5'-phosphoribosylamino)uracil + Ammonia (R03459, EC 3.5.4.26). Catalysed by diaminohydroxyphosphoribosylaminopyrimidine deaminase / 5-amino-6-(5-phosphoribosylamino)uracil reductase: ribD (K3557_12355).
3. 5-Amino-6-(5'-phosphoribosylamino)uracil => 5-Amino-6-(5'-phospho-D-ribitylamino)uracil. 5-Amino-6-(5'-phospho-D-ribitylamino)uracil + NADP+ <=> 5-Amino-6-(5'-phosphoribosylamino)uracil + NADPH + H+ (R03458, EC 1.1.1.193). Catalysed by diaminohydroxyphosphoribosylaminopyrimidine deaminase / 5-amino-6-(5-phosphoribosylamino)uracil reductase: ribD.
4. 5-Amino-6-(5'-phospho-D-ribitylamino)uracil => 5-Amino-6-(1-D-ribitylamino)uracil. Reaction R07280. No gene is listed for this step.
5. New starting compound: D-Ribulose 5-phosphate => L-3,4-Dihydroxybutan-2-one 4-phosphate. D-Ribulose 5-phosphate <=> L-3,4-Dihydroxybutan-2-one 4-phosphate + Formate (R07281, EC 4.1.99.12). Catalysed by 3,4-dihydroxy 2-butanone 4-phosphate synthase / GTP cyclohydrolase II: ribB.
6. 5-Amino-6-(1-D-ribitylamino)uracil + L-3,4-Dihydroxybutan-2-one 4-phosphate => 6,7-Dimethyl-8-(D-ribityl)lumazine. 5-Amino-6-(1-D-ribitylamino)uracil + L-3,4-Dihydroxybutan-2-one 4-phosphate <=> 6,7-Dimethyl-8-(D-ribityl)lumazine + 2 H2O + Orthophosphate (R04457, EC 2.5.1.78). Catalysed by 6,7-dimethyl-8-ribityllumazine synthase: K3557_12320, K3557_19285.
7. 6,7-Dimethyl-8-(D-ribityl)lumazine => Riboflavin. 2 6,7-Dimethyl-8-(D-ribityl)lumazine <=> Riboflavin + 5-Amino-6-(1-D-ribitylamino)uracil (R00066, EC 2.5.1.9). Catalysed by riboflavin synthase: K3557_12335.
8. Riboflavin => FMN. ATP + Riboflavin <=> ADP + FMN (R00549, EC 2.7.1.26). Catalysed by riboflavin kinase / FMN adenylyltransferase: K3557_04040.
9. FMN => FAD. ATP + FMN <=> Diphosphate + FAD (R00161, EC 2.7.7.2). Catalysed by riboflavin kinase / FMN adenylyltransferase: K3557_04040.

## De novo pyrimidine biosynthesis, glutamine (+ PRPP) => UMP (module M00051, partly present)
1. L-Glutamine => Carbamoyl phosphate. 2 ATP + L-Glutamine + HCO3- + H2O <=> 2 ADP + Orthophosphate + L-Glutamate + Carbamoyl phosphate (R00575, EC 6.3.5.5). Catalysed by carbamoyl-phosphate synthase large subunit: carB (K3557_04320); carbamoyl-phosphate synthase small subunit: carA (K3557_03575).
2. Carbamoyl phosphate => N-Carbamoyl-L-aspartate. Carbamoyl phosphate + L-Aspartate <=> Orthophosphate + N-Carbamoyl-L-aspartate (R01397, EC 2.1.3.2). Catalysed by aspartate carbamoyltransferase catalytic subunit: K3557_14615.
3. N-Carbamoyl-L-aspartate => (S)-Dihydroorotate. (S)-Dihydroorotate + H2O <=> N-Carbamoyl-L-aspartate (R01993, EC 3.5.2.3). Catalysed by dihydroorotase: pyrC (K3557_11085), pyrC (K3557_14630).
4. (S)-Dihydroorotate => Orotate. (S)-Dihydroorotate + Quinone <=> Orotate + Hydroquinone (R01868, EC 1.3.5.2). Catalysed by dihydroorotate dehydrogenase: K3557_09950.
5. Orotate + 5-Phospho-alpha-D-ribose 1-diphosphate => Orotidine 5'-phosphate. Orotidine 5'-phosphate + Diphosphate <=> Orotate + 5-Phospho-alpha-D-ribose 1-diphosphate (R01870, EC 2.4.2.10). Catalysed by orotate phosphoribosyltransferase: K3557_11100.
6. Orotidine 5'-phosphate => UMP. Orotidine 5'-phosphate <=> UMP + CO2 (R00965, EC 4.1.1.23). Catalysed by orotidine-5'-phosphate decarboxylase: pyrF (K3557_17590).

## Ubiquinone biosynthesis, prokaryotes, chorismate (+ polyprenyl-PP) => ubiquinol (module M00117, partly present)
1. Chorismate <=> 4-Hydroxybenzoate. Reaction R01302. No gene is listed for this step.
2. 4-Hydroxybenzoate + all-trans-Polyprenyl diphosphate => 4-Hydroxy-3-polyprenylbenzoate. all-trans-Polyprenyl diphosphate + 4-Hydroxybenzoate <=> 4-Hydroxy-3-polyprenylbenzoate + Diphosphate (R05000, EC 2.5.1.39). Catalysed by 4-hydroxybenzoate polyprenyltransferase: ubiA (K3557_14690).
3. 4-Hydroxy-3-polyprenylbenzoate => 2-Polyprenylphenol. Reaction R04985. No gene is listed for this step.
4. 2-Polyprenylphenol => 2-Polyprenyl-6-hydroxyphenol. Reaction R08768. No gene is listed for this step.
5. 2-Polyprenyl-6-hydroxyphenol => 2-Polyprenyl-6-methoxyphenol. 2-Polyprenyl-6-hydroxyphenol + S-Adenosyl-L-methionine <=> 2-Polyprenyl-6-methoxyphenol + S-Adenosyl-L-homocysteine (R08769, EC 2.1.1.222). Catalysed by 2-polyprenyl-6-hydroxyphenyl methylase / 3-demethylubiquinone-9 3-methyltransferase: ubiG (K3557_19000).
6. 2-Polyprenyl-6-methoxyphenol => 2-Methoxy-6-all-trans-polyprenyl-1,4-benzoquinol. 2-Polyprenyl-6-methoxyphenol + Oxygen <=> 2-Methoxy-6-all-trans-polyprenyl-1,4-benzoquinol + H2O (R12658, EC 1.14.13.-). Catalysed by 2-octaprenyl-6-methoxyphenol hydroxylase: K3557_03550, K3557_19695.
7. 2-Methoxy-6-all-trans-polyprenyl-1,4-benzoquinol => 5-Methoxy-2-methyl-3-(all-trans-polyprenyl)benzene-1,4-diol. S-Adenosyl-L-methionine + 2-Methoxy-6-all-trans-polyprenyl-1,4-benzoquinol <=> S-Adenosyl-L-homocysteine + 5-Methoxy-2-methyl-3-(all-trans-polyprenyl)benzene-1,4-diol (R09737, EC 2.1.1.201). Catalysed by demethylmenaquinone methyltransferase / 2-methoxy-6-polyprenyl-1,4-benzoquinol methylase: ubiE (K3557_17905).
8. 5-Methoxy-2-methyl-3-(all-trans-polyprenyl)benzene-1,4-diol => 3-Demethylubiquinol. Reaction R12067. No gene is listed for this step.
9. 3-Demethylubiquinol => Ubiquinol. S-Adenosyl-L-methionine + 3-Demethylubiquinol <=> S-Adenosyl-L-homocysteine + Ubiquinol (R12657, EC 2.1.1.64). Catalysed by 2-polyprenyl-6-hydroxyphenyl methylase / 3-demethylubiquinone-9 3-methyltransferase: ubiG.

## Pyridoxal phosphate biosynthesis, erythrose-4P => pyridoxal-P (module M00124, partly present)
1. D-Erythrose 4-phosphate <=> 4-Phospho-D-erythronate. Reaction R01825. No gene is listed for this step.
2. 4-Phospho-D-erythronate <=> 2-Oxo-3-hydroxy-4-phosphobutanoate. Reaction R04210. No gene is listed for this step.
3. 2-Oxo-3-hydroxy-4-phosphobutanoate <=> O-Phospho-4-hydroxy-L-threonine. O-Phospho-4-hydroxy-L-threonine + 2-Oxoglutarate <=> 2-Oxo-3-hydroxy-4-phosphobutanoate + L-Glutamate (R05085, EC 2.6.1.52). Catalysed by phosphoserine aminotransferase: K3557_17960.
4. O-Phospho-4-hydroxy-L-threonine => 2-Amino-3-oxo-4-phosphonooxybutyrate. O-Phospho-4-hydroxy-L-threonine + NAD+ <=> 2-Amino-3-oxo-4-phosphonooxybutyrate + NADH + H+ (R05681, EC 1.1.1.262). Catalysed by 4-hydroxythreonine-4-phosphate dehydrogenase: pdxA (K3557_06450).
5. 2-Amino-3-oxo-4-phosphonooxybutyrate => 3-Amino-2-oxopropyl phosphate. 2-Amino-3-oxo-4-phosphonooxybutyrate <=> 3-Amino-2-oxopropyl phosphate + CO2 (R07406, EC 1.1.1.262). Catalysed by 4-hydroxythreonine-4-phosphate dehydrogenase: pdxA.
6. 3-Amino-2-oxopropyl phosphate => Pyridoxine phosphate. 3-Amino-2-oxopropyl phosphate + 1-Deoxy-D-xylulose 5-phosphate <=> Pyridoxine phosphate + Orthophosphate + 2 H2O (R05838, EC 2.6.99.2). Catalysed by pyridoxine 5-phosphate synthase: K3557_17035.
7. Pyridoxine phosphate => Pyridoxal phosphate. Pyridoxine phosphate + Oxygen <=> Hydrogen peroxide + Pyridoxal phosphate (R00278, EC 1.4.3.5). Catalysed by pyridoxamine 5'-phosphate oxidase: pdxH (K3557_08270).

## NAD biosynthesis, tryptophan => quinolinate => NAD (module M00912, partly present)
1. L-Tryptophan => L-Formylkynurenine. L-Tryptophan + Oxygen <=> L-Formylkynurenine (R00678, EC 1.13.11.11). Catalysed by tryptophan 2,3-dioxygenase: kynA (K3557_11645).
2. L-Formylkynurenine => L-Kynurenine. Reaction R01959. No gene is listed for this step.
3. L-Kynurenine => 3-Hydroxy-L-kynurenine. Reaction R01960. No gene is listed for this step.
4. 3-Hydroxy-L-kynurenine => 3-Hydroxyanthranilate. 3-Hydroxy-L-kynurenine + H2O <=> 3-Hydroxyanthranilate + L-Alanine (R02668, EC 3.7.1.3). Catalysed by kynureninase: kynU (K3557_11640).
5. 3-Hydroxyanthranilate => 2-Amino-3-carboxymuconate semialdehyde. Reaction R02665. No gene is listed for this step.
6. 2-Amino-3-carboxymuconate semialdehyde => Quinolinate. Quinolinate + H2O <=> 2-Amino-3-carboxymuconate semialdehyde (R04293). Non-enzymatic.
7. Quinolinate => Nicotinate D-ribonucleotide. Reaction R03348 (nadC), as in step 3 of module M00115.
8. Nicotinate D-ribonucleotide => Deamino-NAD+. Reaction R03005 (K3557_01175), as in step 4 of module M00115.
9. Deamino-NAD+ => NAD+. Reaction R00189 (K3557_01060), as in step 5 of module M00115.

## Pantothenate biosynthesis, valine/L-aspartate => pantothenate (module M00119, partly present)
1. L-Valine <=> 3-Methyl-2-oxobutanoic acid. L-Valine + 2-Oxoglutarate <=> 3-Methyl-2-oxobutanoic acid + L-Glutamate (R01214, EC 2.6.1.42). Catalysed by branched-chain amino acid aminotransferase: K3557_14055, K3557_18375, K3557_18860.
2. 3-Methyl-2-oxobutanoic acid => 2-Dehydropantoate. 5,10-Methylenetetrahydrofolate + 3-Methyl-2-oxobutanoic acid + H2O <=> Tetrahydrofolate + 2-Dehydropantoate (R01226, EC 2.1.2.11). Catalysed by 3-methyl-2-oxobutanoate hydroxymethyltransferase: K3557_00125, panB (K3557_19905).
3. 2-Dehydropantoate => (R)-Pantoate. Reaction R02472. No gene is listed for this step.
4. New starting compound: L-Aspartate => beta-Alanine. Reaction R00489. No gene is listed for this step.
5. (R)-Pantoate + beta-Alanine => Pantothenate. ATP + (R)-Pantoate + beta-Alanine <=> AMP + Diphosphate + Pantothenate (R02473, EC 6.3.2.1). Catalysed by pantoate--beta-alanine ligase: panC (K3557_19910).

## Further reactions
- 1-Deoxy-D-xylulose 5-phosphate + Iminoglycine + Thiocarboxy-[sulfur-carrier protein] => 2-[(2R,5Z)-2-Carboxy-4-methylthiazol-5(2H)-ylidene]ethyl phosphate. 1-Deoxy-D-xylulose 5-phosphate + Iminoglycine + Thiocarboxy-[sulfur-carrier protein] <=> 2-[(2R,5Z)-2-Carboxy-4-methylthiazol-5(2H)-ylidene]ethyl phosphate + Sulfur-carrier protein + 2 H2O (R10247, EC 2.8.1.10). Catalysed by thiazole synthase: K3557_12115.
- 4-Amino-2-methyl-5-(phosphooxymethyl)pyrimidine => 4-Amino-5-hydroxymethyl-2-methylpyrimidine diphosphate. ATP + 4-Amino-2-methyl-5-(phosphooxymethyl)pyrimidine <=> ADP + 4-Amino-5-hydroxymethyl-2-methylpyrimidine diphosphate (R04509, EC 2.7.4.7). Catalysed by hydroxymethylpyrimidine/phosphomethylpyrimidine kinase: K3557_12130.
- 4-Amino-5-hydroxymethyl-2-methylpyrimidine diphosphate + 2-(2-Carboxy-4-methylthiazol-5-yl)ethyl phosphate => Thiamin monophosphate. 4-Amino-5-hydroxymethyl-2-methylpyrimidine diphosphate + 2-(2-Carboxy-4-methylthiazol-5-yl)ethyl phosphate <=> Thiamin monophosphate + Diphosphate + CO2 (R10712, EC 2.5.1.3). Catalysed by thiamine-phosphate pyrophosphorylase: K3557_08950, K3557_12120.
- Demethylmenaquinol => Menaquinol. Demethylmenaquinol + S-Adenosyl-L-methionine <=> Menaquinol + S-Adenosyl-L-homocysteine (R09736, EC 2.1.1.163). Catalysed by demethylmenaquinone methyltransferase / 2-methoxy-6-polyprenyl-1,4-benzoquinol methylase: ubiE.
- Coproporphyrin III => Fe-coproporphyrin III. Fe-coproporphyrin III + 2 H+ <=> Coproporphyrin III + Fe2+ (R11329, EC 4.99.1.9). Catalysed by protoporphyrin/coproporphyrin ferrochelatase: hemH.
- Glycine => Iminoglycine. Glycine + Oxygen <=> Iminoglycine + Hydrogen peroxide (R07463, EC 1.4.3.19). Catalysed by glycine oxidase: K3557_12105, K3557_15840.
- Glycine => 5-Aminolevulinate. Succinyl-CoA + Glycine <=> 5-Aminolevulinate + CoA + CO2 (R00830, EC 2.3.1.37). Catalysed by 5-aminolevulinate synthase: hemA (K3557_10820).
- Sirohydrochlorin => Siroheme. Siroheme + 2 H+ <=> Fe2+ + Sirohydrochlorin (R02864, EC 4.99.1.4). Catalysed by uroporphyrin-III C-methyltransferase / precorrin-2 dehydrogenase / sirohydrochlorin ferrochelatase: cobA.
- D-Glucose 1-phosphate => UDP-glucose. UTP + D-Glucose 1-phosphate <=> Diphosphate + UDP-glucose (R00289, EC 2.7.7.9). Catalysed by UTP--glucose-1-phosphate uridylyltransferase: galU (K3557_19115).
- Thiamine => Thiamin diphosphate. ATP + Thiamine <=> AMP + Thiamin diphosphate (R00619, EC 2.7.6.2). Catalysed by thiamine pyrophosphokinase: K3557_04760.
- 3-Aminopropanal => beta-Alanine. 3-Aminopropanal + NAD+ + H2O <=> beta-Alanine + NADH + H+ (R00904, EC 1.2.1.3). Catalysed by aldehyde dehydrogenase (NAD+): K3557_17745, K3557_17800, K3557_19870.
- 8-Amino-7-(carboxyamino)nonanoate => Dethiobiotin. 8-Amino-7-(carboxyamino)nonanoate + ATP <=> Dethiobiotin + ADP + Orthophosphate (R12934, EC 6.3.3.3). Catalysed by dethiobiotin synthetase: bioD.
- Chorismate => 4-Amino-4-deoxychorismate. Chorismate + L-Glutamine <=> 4-Amino-4-deoxychorismate + L-Glutamate (R01716, EC 2.6.1.85). Catalysed by para-aminobenzoate synthetase component I: K3557_04325.
- 4-Amino-4-deoxychorismate => 4-Aminobenzoate. 4-Amino-4-deoxychorismate <=> 4-Aminobenzoate + Pyruvate (R05553, EC 4.1.3.38). Catalysed by 4-amino-4-deoxychorismate lyase: K3557_04330.
- Heme => Heme O. Heme + H2O + trans,trans-Farnesyl diphosphate <=> Heme O + Diphosphate (R07411, EC 2.5.1.141). Catalysed by heme o synthase: cyoE (K3557_03350).
- Heme O => Heme A. Heme O + H2O + 2 Acceptor <=> Heme A + 2 Reduced acceptor (R07412, EC 1.17.99.9). Catalysed by heme a synthase: K3557_08940.
- GTP => 7,8-Dihydroneopterin 3'-triphosphate. GTP + H2O <=> 7,8-Dihydroneopterin 3'-triphosphate + Formate (R00424, EC 3.5.4.16). Catalysed by GTP cyclohydrolase IB: folE2.
- 7,8-Dihydroneopterin 3'-triphosphate => 6-Pyruvoyltetrahydropterin. 7,8-Dihydroneopterin 3'-triphosphate <=> 6-Pyruvoyltetrahydropterin + Triphosphate (R04286, EC 4.2.3.12). Catalysed by 6-pyruvoyltetrahydropterin/6-carboxytetrahydropterin synthase: queD (K3557_10495).
- 4-Methyl-5-(2-phosphooxyethyl)thiazole + 4-Amino-5-hydroxymethyl-2-methylpyrimidine diphosphate => Thiamin monophosphate. 4-Amino-5-hydroxymethyl-2-methylpyrimidine diphosphate + 4-Methyl-5-(2-phosphooxyethyl)thiazole <=> Diphosphate + Thiamin monophosphate (R03223, EC 2.5.1.3). Catalysed by thiamine-phosphate pyrophosphorylase: K3557_08950, K3557_12120.
- NAD+ => NADP+. ATP + NAD+ <=> ADP + NADP+ (R00104, EC 2.7.1.23). Catalysed by NAD+ kinase: K3557_10100.
- Dihydrofolate <=> Folate. Dihydrofolate + NAD+ <=> Folate + NADH + H+ (R02235, EC 1.5.1.3). Catalysed by dihydrofolate reductase: K3557_05790.
- Folate => Tetrahydrofolate. Tetrahydrofolate + 2 NAD+ <=> Folate + 2 NADH + 2 H+ (R00937, EC 1.5.1.3). Catalysed by dihydrofolate reductase: K3557_05790.
- Tetrahydrofolate <=> THF-L-glutamate. ATP + Tetrahydrofolate + L-Glutamate <=> ADP + Orthophosphate + THF-L-glutamate (R00942, EC 6.3.2.17). Catalysed by dihydrofolate synthase / folylpolyglutamate synthase: K3557_20125.
- Folate => Tetrahydrofolate. Tetrahydrofolate + 2 NADP+ <=> Folate + 2 NADPH + 2 H+ (R00940, EC 1.5.1.3). Catalysed by dihydrofolate reductase: K3557_05790.
- Dihydrofolate <=> Folate. Dihydrofolate + NADP+ <=> Folate + NADPH + H+ (R02236, EC 1.5.1.3). Catalysed by dihydrofolate reductase: K3557_05790.
- 4-Amino-5-hydroxymethyl-2-methylpyrimidine => 4-Amino-2-methyl-5-(phosphooxymethyl)pyrimidine. ATP + 4-Amino-5-hydroxymethyl-2-methylpyrimidine <=> ADP + 4-Amino-2-methyl-5-(phosphooxymethyl)pyrimidine (R03471, EC 2.7.1.49). Catalysed by hydroxymethylpyrimidine/phosphomethylpyrimidine kinase: K3557_12130.
- Enzyme N6-(dihydrolipoyl)lysine <=> Enzyme N6-(lipoyl)lysine. Enzyme N6-(dihydrolipoyl)lysine + NAD+ <=> Enzyme N6-(lipoyl)lysine + NADH + H+ (R07618, EC 1.8.1.4). Catalysed by dihydrolipoyl dehydrogenase: lpdA (K3557_02410), lpdA (K3557_07945), lpdA (K3557_14345).
- L-Methionine => S-Adenosyl-L-methionine. Orthophosphate + Diphosphate + S-Adenosyl-L-methionine <=> ATP + L-Methionine + H2O (R00177, EC 2.5.1.6). Catalysed by S-adenosylmethionine synthetase: metK (K3557_00745).
- Nicotinamide => Nicotinate. Nicotinamide + H2O <=> Nicotinate + Ammonia (R01268, EC 3.5.1.19). Catalysed by nicotinamidase/pyrazinamidase: pncA (K3557_19855).
- Nicotinate => Nicotinate D-ribonucleotide. Nicotinate D-ribonucleotide + Diphosphate + ADP + Orthophosphate <=> Nicotinate + 5-Phospho-alpha-D-ribose 1-diphosphate + ATP + H2O + H+ (R01724, EC 6.3.4.21). Catalysed by nicotinate phosphoribosyltransferase: pncB (K3557_19865).
- Cob(I)alamin => Cobamide coenzyme. ATP + Cob(I)alamin <=> Triphosphate + Cobamide coenzyme (R01492, EC 2.5.1.17). Catalysed by cob(I)alamin adenosyltransferase: K3557_16895; cob(I)alamin adenosyltransferase: cobO.
- 3-(4-Hydroxyphenyl)pyruvate => Homogentisate. 3-(4-Hydroxyphenyl)pyruvate + Oxygen <=> Homogentisate + CO2 (R02521, EC 1.13.11.27). Catalysed by 4-hydroxyphenylpyruvate dioxygenase: hppD (K3557_12175).
- L-Cysteine => [Enzyme]-S-sulfanylcysteine. [Enzyme]-cysteine + L-Cysteine <=> [Enzyme]-S-sulfanylcysteine + L-Alanine (R07460, EC 2.8.1.7). Catalysed by cysteine desulfurase: K3557_08790.
- Reduced FMN => Dimethylbenzimidazole. Reduced FMN + Oxygen <=> Dimethylbenzimidazole + D-Erythrose 4-phosphate + H2O (R09083, EC 1.13.11.79). Catalysed by 5,6-dimethylbenzimidazole synthase: bluB (K3557_17290).
- 7,8-Dihydrobiopterin => Tetrahydrobiopterin. Tetrahydrobiopterin + NADP+ <=> 7,8-Dihydrobiopterin + NADPH + H+ (R11765, EC 1.5.1.3). Catalysed by dihydrofolate reductase: K3557_05790.
- THF-polyglutamate <=> THF-polyglutamate. ATP + THF-polyglutamate(n) + L-Glutamate <=> ADP + Orthophosphate + THF-polyglutamate(n+1) (R04241, EC 6.3.2.17). Catalysed by dihydrofolate synthase / folylpolyglutamate synthase: K3557_20125.

## Modules complete in this genome
- Tetrahydrofolate biosynthesis, GTP => THF (M00126)
- Adenine ribonucleotide biosynthesis, IMP => ADP,ATP (M00049)
- Pyrimidine ribonucleotide biosynthesis, UMP => UDP/UTP,CDP/CTP (M00052)
- C1-unit interconversion, prokaryotes (M00140)
- NAD biosynthesis, aspartate => quinolinate => NAD (M00115)
- Glutathione biosynthesis, glutamate => glutathione (M00118)
- Coenzyme A biosynthesis, pantothenate => CoA (M00120)
- Cobalamin biosynthesis, cobyrinate a,c-diamide => cobalamin (M00122)
- Biotin biosynthesis, pimeloyl-ACP/CoA => biotin (M00123)
- Pimeloyl-ACP biosynthesis, BioC-BioH pathway, malonyl-ACP => pimeloyl-ACP (M00572)
- Lipoic acid biosynthesis, plants and bacteria, octanoyl-ACP => dihydrolipoyl-E2/H (M00881)
- Molybdenum cofactor biosynthesis, GTP => molybdenum cofactor (M00880)
- Cobalamin biosynthesis, aerobic, uroporphyrinogen III => precorrin 2 => cobyrinate a,c-diamide (M00925)
